# De Novo Triacylglycerol Biosynthesis TG(18:1(9Z)/18:2(9Z,12Z)/18:2(9Z,12Z)) (SMP0075148, PW076164)

Organism: Bos taurus
Category: Metabolic

## Steps
1. NADH + Dihydroxyacetone phosphate + Hydrogen Ion => NAD + Glycerol 3-phosphate; catalyst: Glycerol-3-phosphate dehydrogenase [NAD(+)], cytoplasmic (GPD1)
2. Oleoyl-CoA + Glycerol 3-phosphate => Coenzyme A + LPA(18:1(9Z)/0:0); catalyst: Dihydroxyacetone phosphate acyltransferase (GNPAT)
3. Transport: LPA(18:1(9Z)/0:0) [Mitochondrial Outer Membrane] => LPA(18:1(9Z)/0:0) [Endoplasmic Reticulum Membrane]
4. Linoleoyl-CoA + LPA(18:1(9Z)/0:0) => Coenzyme A + PA(18:1(9Z)/18:2(9Z,12Z)); catalyst: 1-acyl-sn-glycerol-3-phosphate acyltransferase alpha (AGPAT1)
5. Water + PA(18:1(9Z)/18:2(9Z,12Z)) => DG(18:1(9Z)/18:2(9Z,12Z)/0:0) + Phosphate; catalyst: Lipin 1 (LPIN1)
6. Linoleoyl-CoA + DG(18:1(9Z)/18:2(9Z,12Z)/0:0) => Coenzyme A + TG(18:1(9Z)/18:2(9Z,12Z)/18:2(9Z,12Z))[iso3]; catalyst: Diacylglycerol O-acyltransferase 1 (DGAT1)

## Linked pathways
Glycolysis via Dihydroxyacetone phosphate

## Proteins
Glycerol-3-phosphate dehydrogenase [NAD(+)], cytoplasmic (GPD1, Q5EA88); Dihydroxyacetone phosphate acyltransferase (GNPAT, A4IF87); Lipin 1 (LPIN1, E1BPE8); Diacylglycerol O-acyltransferase 1 (DGAT1, Q8MK44); 1-acyl-sn-glycerol-3-phosphate acyltransferase alpha (AGPAT1, Q95JH2)

## Metabolites
Coenzyme A; DG(18:1(9Z)/18:2(9Z,12Z)/0:0); Dihydroxyacetone phosphate; Glycerol 3-phosphate; Hydrogen Ion; LPA(18:1(9Z)/0:0); Linoleoyl-CoA; NAD; NADH; Oleoyl-CoA; PA(18:1(9Z)/18:2(9Z,12Z)); Phosphate; TG(18:1(9Z)/18:2(9Z,12Z)/18:2(9Z,12Z))[iso3]; Water

## Description
A triglyceride (TG, triacylglycerol, TAG, or triacylglyceride) is an ester derived from glycerol and three fatty acids. Triglycerides are the main constituents of body fat in humans and other animals, as well as vegetable fat. They are also present in the blood to enable the bidirectional transference of adipose fat and blood glucose from the liver, and are a major component of human skin oils (Wikipedia). De novo biosynthesis of triglycerides is also known as the phosphatidic acid pathway, and it is mainly associated with the liver and adipose tissue. All membrane-localized enzymes are coloured dark green in the image. First, dihydroxyacetone phosphate (or glycerone phosphate) from glycolysis is used by the cytosolic enzyme glycerol-3-phosphate dehydrogenase [NAD(+)] to synthesize sn-glycerol 3-phosphate. Second, the mitochondrial outer membrane enzyme glycerol-3-phosphate acyltransferase esterifies an acyl-group to the sn-1 position of sn-glycerol 3-phosphate to form 1-acyl-sn-glycerol 3-phosphate (lysophosphatidic acid or LPA). The next three steps are localized to the endoplasmic reticulum membrane. The enzyme 1-acyl-sn-glycerol-3-phosphate acyltransferase converts LPA into phosphatidic acid (1,2-diacyl-sn-glycerol 3-phosphate) by esterifying an acyl-group to the sn-2 position of the glycerol backbone. Next, magnesium-dependent phosphatidate phosphatase catalyzes the conversion of phosphatidic acid into diacylglycerol. Last, the enzyme diacylglycerol O-acyltransferase synthesizes triacylglycerol from diacylglycerol and a fatty acyl-CoA.